One subsystem of AGORA2 Enterococcus faecalis T3, a genome-scale metabolic model of Enterococcus faecalis T3, version 2.01: 15 reactions and 19 genes.

reaction | equation | compartment | EC | gene rule | PMID
arabinose-5-phosphate isomerase | D-ribulose 5-phosphate(2-) <=> D-Arabinose 5-phosphate | cytosol | 5.3.1.13 | EFCG_RS07940 | -
D-Arabinonate hydro-lyase | D-Arabinonate <=> 2-Dehydro-3-deoxy-D-xylonate + H2O | cytosol | - | WP_002361446.1 | -
L-arabinitol:NADP oxidoreductase | L-arabinitol + NADP+ <=> L-arabinose + H+ + NADPH | cytosol | 1.1.1.21 | EFCG_RS08215 or EFCG_RS11980 | -
L-arabinose isomerase | L-arabinose <=> L-Ribulose | cytosol | 5.3.1.4 | WP_002356580.1 or EFCG_RS17405 | -
2-deoxy-D-gluconate 3-dehydrogenase | 2-Deoxy-D-gluconate + NAD+ <=> 3-Dehydro-2-deoxy-D-gluconate + H+ + NADH | cytosol | - | EFCG_RS07945 | -
D-Gluconate:NAD+ 5-oxidoreductase | D-gluconate + NAD+ <=> 5-Dehydro-D-gluconate + H+ + NADH | cytosol | - | WP_002355302.1 | -
ATP:D-galacturonate 1-phosphotransferase | ATP + D-Galacturonate <=> ADP + D-Galacturonate 1-phosphate | cytosol | - | WP_002355702.1 | -
D-mannonate hydrolyase | D-Mannonate => 2-Dehydro-3-deoxy-D-gluconate + H2O | cytosol | 4.2.1.8 | WP_002388613.1 or EFCG_RS06270 | -
2-dehydro-3-deoxygluconokinase | 2-Dehydro-3-deoxy-D-gluconate + ATP => 2-Dehydro-3-deoxy-D-gluconate 6-phosphate + ADP + H+ | cytosol | 2.7.1.178, 2.7.1.45 | EFCG_RS07935 or EFCG_RS18255 | -
2-deoxy-D-gluconate 3-dehydrogenase | 2-Dehydro-3-deoxy-D-gluconate + NAD+ <=> 2,5-Diketo-3-deoxy-D-gluconate + H+ + NADH | cytosol | - | EFCG_RS07945 | -
L-ribulose-5-phosphate 3-epimerase | L-Ribulose 5-phosphate <=> L-Xylulose 5-phosphate | cytosol | 5.1.3.22, 5.-.-.- | 565638.4.151_38.peg | -
L-ribulose-phosphate 4-epimerase | L-Ribulose 5-phosphate <=> D-xylulose 5-phosphate(2-) | cytosol | 5.1.3.4 | EFCG_RS11950 | -
Rhamnulokinase | ATP + L-xylulose <=> ADP + H+ + L-Xylulose 1-phosphate | cytosol | 2.7.1.5 | WP_025186230.1 or EFCG_RS07975 | -
UDP-glucose 4,6-hydro-lyase (UDP-4-dehydro-6-deoxy-D-glucose-forming) | UDPglucose <=> H2O + UDP-4-dehydro-6-deoxy-D-glucose | cytosol | - | EFCG_RS06270 or WP_002388613.1 | -
xylose isomerase | aldehydo-D-xylose <=> D-xylulose | cytosol | 5.3.1.5 | WP_002357685.1 or EFCG_RS13370 | -

Genes: EFCG_RS07940, WP_002361446.1, EFCG_RS08215, EFCG_RS11980, WP_002356580.1, EFCG_RS17405, EFCG_RS07935, EFCG_RS18255, EFCG_RS07945, WP_002355302.1, WP_002355702.1, WP_002388613.1, EFCG_RS06270, 565638.4.151_38.peg, EFCG_RS11950, WP_025186230.1, EFCG_RS07975, WP_002357685.1, EFCG_RS13370

Subsystem: Pentose and glucuronate interconversions